One subsystem of AGORA2 Staphylococcus epidermidis 12142587, a genome-scale metabolic model of Staphylococcus epidermidis 12142587, version 2.01: 6 reactions and 9 genes.

1. 4-Hydroxy-L-threonine synthase, EC 4.2.3.1
   H2O + O-Phospho-4-hydroxy-L-threonine => 4-Hydroxy-L-threonine + phosphate  (cytosol)
   Genes: WP_017464256.1 or C775_RS0101010

2. Erythronate 4-phosphate (4per) dehydrogenase, EC 1.1.1.290
   4-Phospho-D-erythronate + NAD+ <=> H+ + NADH + 2-Oxo-3-hydroxy-4-phosphobutanoate  (cytosol)
   Genes: 1235440.3.2401_4.peg or 1235440.3.889_4.peg

3. Pyridoxine biosynthesis glutamine amidotransferase, EC 2.4.2.-
   Glyceraldehyde 3-phosphate + L-glutamine + D-ribulose 5-phosphate(2-) => L-glutamate + 3 H2O + H+ + phosphate + Pyridoxal 5-phosphate  (cytosol)
   Genes: C775_RS0110265 or C775_RS0110260

4. Pyridoxamine Kinase, EC 2.7.1.35
   ATP + Pyridoxamine => ADP + H+ + Pyridoxamine 5-phosphate  (cytosol)
   Genes: C775_RS0101005 or WP_017464255.1

5. Pyridoxal Kinase, EC 2.7.1.35
   ATP + Pyridoxal => ADP + H+ + Pyridoxal 5-phosphate  (cytosol)
   Genes: 1235440.3.2458_12.peg

6. Pyridoxine Kinase, EC 2.7.1.35
   ATP + Pyridoxine => ADP + H+ + Pyridoxine 5-phosphate  (cytosol)
   Genes: C775_RS0101005 or WP_017464255.1

Genes: WP_017464256.1, C775_RS0101010, 1235440.3.2401_4.peg, 1235440.3.889_4.peg, C775_RS0110265, C775_RS0110260, C775_RS0101005, WP_017464255.1, 1235440.3.2458_12.peg

Subsystem: Vitamin B6 metabolism